Pathway: Fatty acid metabolism - Lactiplantibacillus paraplantarum
KEGG pathway lpx01212
Organism: Lactiplantibacillus paraplantarum (Prokaryotes > Bacteria > Bacilli > Lactiplantibacillus)
The steps and any description are KEGG's general ones. This genome's genes are matched to them by orthology.
Class: Pathway map

Fatty acid biosynthesis, elongation (module M00083, complete in this genome):
1) Acetyl-[acyl-carrier protein] + Malonyl-[acyl-carrier protein] => Acetoacetyl-[acp]. Acetyl-[acyl-carrier protein] + Malonyl-[acyl-carrier protein] <=> Acetoacetyl-[acp] + CO2 + Acyl-carrier protein (R04355, EC 2.3.1.179). Catalysed by 3-oxoacyl-[acyl-carrier-protein] synthase II: ASU28_06950.
2) Acetoacetyl-[acp] => (3R)-3-Hydroxybutanoyl-[acyl-carrier protein]. (3R)-3-Hydroxybutanoyl-[acyl-carrier protein] + NADP+ <=> Acetoacetyl-[acp] + NADPH + H+ (R04533, EC 1.1.1.100). Catalysed by 3-oxoacyl-[acyl-carrier protein] reductase: ASU28_06945, ASU28_11645.
3) (3R)-3-Hydroxybutanoyl-[acyl-carrier protein] => But-2-enoyl-[acyl-carrier protein]. (3R)-3-Hydroxybutanoyl-[acyl-carrier protein] <=> But-2-enoyl-[acyl-carrier protein] + H2O (R04428, EC 4.2.1.59). Catalysed by 3-hydroxyacyl-[acyl-carrier-protein] dehydratase: ASU28_06925, ASU28_06960.
4) But-2-enoyl-[acyl-carrier protein] => Butyryl-[acp]. Butyryl-[acp] + NAD+ <=> But-2-enoyl-[acyl-carrier protein] + NADH + H+ (R04429, EC 1.3.1.9). Catalysed by enoyl-[acyl-carrier protein] reductase I: ASU28_06980; enoyl-[acyl-carrier protein] reductase II: ASU28_00300. Alternatively: Butyryl-[acp] + NADP+ <=> But-2-enoyl-[acyl-carrier protein] + NADPH + H+ (R04430, EC 1.3.1.10). Catalysed by enoyl-[acyl-carrier protein] reductase I: ASU28_06980.
5) Butyryl-[acp] + Malonyl-[acyl-carrier protein] => 3-Oxohexanoyl-[acp]. Butyryl-[acp] + Malonyl-[acyl-carrier protein] <=> 3-Oxohexanoyl-[acp] + CO2 + Acyl-carrier protein (R04952, EC 2.3.1.179). Catalysed by 3-oxoacyl-[acyl-carrier-protein] synthase II: ASU28_06950.
6) 3-Oxohexanoyl-[acp] => (3R)-3-Hydroxyhexanoyl-[acyl-carrier protein]. (3R)-3-Hydroxyhexanoyl-[acyl-carrier protein] + NADP+ <=> 3-Oxohexanoyl-[acp] + NADPH + H+ (R04953, EC 1.1.1.100). Catalysed by 3-oxoacyl-[acyl-carrier protein] reductase: ASU28_06945, ASU28_11645.
7) (3R)-3-Hydroxyhexanoyl-[acyl-carrier protein] => trans-Hex-2-enoyl-[acp]. (3R)-3-Hydroxyhexanoyl-[acyl-carrier protein] <=> trans-Hex-2-enoyl-[acp] + H2O (R04954, EC 4.2.1.59). Catalysed by 3-hydroxyacyl-[acyl-carrier-protein] dehydratase: ASU28_06925, ASU28_06960.
8) trans-Hex-2-enoyl-[acp] => Hexanoyl-[acp]. Hexanoyl-[acp] + NAD+ <=> trans-Hex-2-enoyl-[acp] + NADH + H+ (R04955, EC 1.3.1.9). Catalysed by enoyl-[acyl-carrier protein] reductase I: ASU28_06980; enoyl-[acyl-carrier protein] reductase II: ASU28_00300. Alternatively: Hexanoyl-[acp] + NADP+ <=> trans-Hex-2-enoyl-[acp] + NADPH + H+ (R04956, EC 1.3.1.10). Catalysed by enoyl-[acyl-carrier protein] reductase I: ASU28_06980.
9) Hexanoyl-[acp] + Malonyl-[acyl-carrier protein] => 3-Oxooctanoyl-[acp]. Hexanoyl-[acp] + Malonyl-[acyl-carrier protein] <=> 3-Oxooctanoyl-[acp] + CO2 + Acyl-carrier protein (R04957, EC 2.3.1.179). Catalysed by 3-oxoacyl-[acyl-carrier-protein] synthase II: ASU28_06950.
10) 3-Oxooctanoyl-[acp] => (3R)-3-Hydroxyoctanoyl-[acyl-carrier protein]. (3R)-3-Hydroxyoctanoyl-[acyl-carrier protein] + NADP+ <=> 3-Oxooctanoyl-[acp] + NADPH + H+ (R04536, EC 1.1.1.100). Catalysed by 3-oxoacyl-[acyl-carrier protein] reductase: ASU28_06945, ASU28_11645.
11) (3R)-3-Hydroxyoctanoyl-[acyl-carrier protein] => trans-Oct-2-enoyl-[acp]. (3R)-3-Hydroxyoctanoyl-[acyl-carrier protein] <=> trans-Oct-2-enoyl-[acp] + H2O (R04537, EC 4.2.1.59). Catalysed by 3-hydroxyacyl-[acyl-carrier-protein] dehydratase: ASU28_06925, ASU28_06960.
12) trans-Oct-2-enoyl-[acp] => Octanoyl-[acp]. Octanoyl-[acp] + NAD+ <=> trans-Oct-2-enoyl-[acp] + NADH + H+ (R04958, EC 1.3.1.9). Catalysed by enoyl-[acyl-carrier protein] reductase I: ASU28_06980; enoyl-[acyl-carrier protein] reductase II: ASU28_00300. Alternatively: Octanoyl-[acp] + NADP+ <=> trans-Oct-2-enoyl-[acp] + NADPH + H+ (R04959, EC 1.3.1.10). Catalysed by enoyl-[acyl-carrier protein] reductase I: ASU28_06980.
13) Octanoyl-[acp] + Malonyl-[acyl-carrier protein] => 3-Oxodecanoyl-[acp]. Octanoyl-[acp] + Malonyl-[acyl-carrier protein] <=> 3-Oxodecanoyl-[acp] + CO2 + Acyl-carrier protein (R04960, EC 2.3.1.179). Catalysed by 3-oxoacyl-[acyl-carrier-protein] synthase II: ASU28_06950.
14) 3-Oxodecanoyl-[acp] => (3R)-3-Hydroxydecanoyl-[acyl-carrier protein]. (3R)-3-Hydroxydecanoyl-[acyl-carrier protein] + NADP+ <=> 3-Oxodecanoyl-[acp] + NADPH (R04534, EC 1.1.1.100). Catalysed by 3-oxoacyl-[acyl-carrier protein] reductase: ASU28_06945, ASU28_11645.
15) (3R)-3-Hydroxydecanoyl-[acyl-carrier protein] => trans-Dec-2-enoyl-[acp]. (3R)-3-Hydroxydecanoyl-[acyl-carrier protein] <=> trans-Dec-2-enoyl-[acp] + H2O (R04535, EC 4.2.1.59). Catalysed by 3-hydroxyacyl-[acyl-carrier-protein] dehydratase: ASU28_06925, ASU28_06960.
16) trans-Dec-2-enoyl-[acp] => Decanoyl-[acp]. Decanoyl-[acp] + NAD+ <=> trans-Dec-2-enoyl-[acp] + NADH + H+ (R04961, EC 1.3.1.9). Catalysed by enoyl-[acyl-carrier protein] reductase I: ASU28_06980; enoyl-[acyl-carrier protein] reductase II: ASU28_00300. Alternatively: Decanoyl-[acp] + NADP+ <=> trans-Dec-2-enoyl-[acp] + NADPH + H+ (R04962, EC 1.3.1.10). Catalysed by enoyl-[acyl-carrier protein] reductase I: ASU28_06980.
17) Decanoyl-[acp] + Malonyl-[acyl-carrier protein] => 3-Oxododecanoyl-[acp]. Decanoyl-[acp] + Malonyl-[acyl-carrier protein] <=> 3-Oxododecanoyl-[acp] + CO2 + Acyl-carrier protein (R04963, EC 2.3.1.179). Catalysed by 3-oxoacyl-[acyl-carrier-protein] synthase II: ASU28_06950.
18) 3-Oxododecanoyl-[acp] => (3R)-3-Hydroxydodecanoyl-[acyl-carrier protein]. (3R)-3-Hydroxydodecanoyl-[acyl-carrier protein] + NADP+ <=> 3-Oxododecanoyl-[acp] + NADPH + H+ (R04964, EC 1.1.1.100). Catalysed by 3-oxoacyl-[acyl-carrier protein] reductase: ASU28_06945, ASU28_11645.
19) (3R)-3-Hydroxydodecanoyl-[acyl-carrier protein] => trans-Dodec-2-enoyl-[acp]. (3R)-3-Hydroxydodecanoyl-[acyl-carrier protein] <=> trans-Dodec-2-enoyl-[acp] + H2O (R04965, EC 4.2.1.59). Catalysed by 3-hydroxyacyl-[acyl-carrier-protein] dehydratase: ASU28_06925, ASU28_06960.
20) trans-Dodec-2-enoyl-[acp] => Dodecanoyl-[acyl-carrier protein]. Dodecanoyl-[acyl-carrier protein] + NAD+ <=> trans-Dodec-2-enoyl-[acp] + NADH + H+ (R04724, EC 1.3.1.9). Catalysed by enoyl-[acyl-carrier protein] reductase I: ASU28_06980; enoyl-[acyl-carrier protein] reductase II: ASU28_00300. Alternatively: Dodecanoyl-[acyl-carrier protein] + NADP+ <=> trans-Dodec-2-enoyl-[acp] + NADPH + H+ (R04725, EC 1.3.1.10). Catalysed by enoyl-[acyl-carrier protein] reductase I: ASU28_06980.
21) Dodecanoyl-[acyl-carrier protein] + Malonyl-[acyl-carrier protein] => 3-Oxotetradecanoyl-[acp]. Dodecanoyl-[acyl-carrier protein] + Malonyl-[acyl-carrier protein] <=> 3-Oxotetradecanoyl-[acp] + CO2 + Acyl-carrier protein (R04726, EC 2.3.1.179). Catalysed by 3-oxoacyl-[acyl-carrier-protein] synthase II: ASU28_06950.
22) 3-Oxotetradecanoyl-[acp] => (3R)-3-Hydroxytetradecanoyl-[acyl-carrier protein]. (3R)-3-Hydroxytetradecanoyl-[acyl-carrier protein] + NADP+ <=> 3-Oxotetradecanoyl-[acp] + NADPH + H+ (R04566, EC 1.1.1.100). Catalysed by 3-oxoacyl-[acyl-carrier protein] reductase: ASU28_06945, ASU28_11645.
23) (3R)-3-Hydroxytetradecanoyl-[acyl-carrier protein] => trans-Tetradec-2-enoyl-[acp]. (3R)-3-Hydroxytetradecanoyl-[acyl-carrier protein] <=> trans-Tetradec-2-enoyl-[acp] + H2O (R04568, EC 4.2.1.59). Catalysed by 3-hydroxyacyl-[acyl-carrier-protein] dehydratase: ASU28_06925, ASU28_06960.
24) trans-Tetradec-2-enoyl-[acp] => Tetradecanoyl-[acp]. Tetradecanoyl-[acp] + NAD+ <=> trans-Tetradec-2-enoyl-[acp] + NADH + H+ (R04966, EC 1.3.1.9). Catalysed by enoyl-[acyl-carrier protein] reductase I: ASU28_06980; enoyl-[acyl-carrier protein] reductase II: ASU28_00300. Alternatively: Tetradecanoyl-[acp] + NADP+ <=> trans-Tetradec-2-enoyl-[acp] + NADPH + H+ (R04967, EC 1.3.1.10). Catalysed by enoyl-[acyl-carrier protein] reductase I: ASU28_06980.
25) Tetradecanoyl-[acp] + Malonyl-[acyl-carrier protein] => 3-Oxohexadecanoyl-[acp]. Tetradecanoyl-[acp] + Malonyl-[acyl-carrier protein] <=> 3-Oxohexadecanoyl-[acp] + CO2 + Acyl-carrier protein (R04968, EC 2.3.1.179). Catalysed by 3-oxoacyl-[acyl-carrier-protein] synthase II: ASU28_06950.
26) 3-Oxohexadecanoyl-[acp] => (3R)-3-Hydroxypalmitoyl-[acyl-carrier protein]. (3R)-3-Hydroxypalmitoyl-[acyl-carrier protein] + NADP+ <=> 3-Oxohexadecanoyl-[acp] + NADPH + H+ (R04543, EC 1.1.1.100). Catalysed by 3-oxoacyl-[acyl-carrier protein] reductase: ASU28_06945, ASU28_11645.
27) (3R)-3-Hydroxypalmitoyl-[acyl-carrier protein] => trans-Hexadec-2-enoyl-[acp]. (3R)-3-Hydroxypalmitoyl-[acyl-carrier protein] <=> trans-Hexadec-2-enoyl-[acp] + H2O (R04544, EC 4.2.1.59). Catalysed by 3-hydroxyacyl-[acyl-carrier-protein] dehydratase: ASU28_06925, ASU28_06960.
28) trans-Hexadec-2-enoyl-[acp] => Hexadecanoyl-[acp]. Hexadecanoyl-[acp] + NAD+ <=> trans-Hexadec-2-enoyl-[acp] + NADH + H+ (R04969, EC 1.3.1.9). Catalysed by enoyl-[acyl-carrier protein] reductase I: ASU28_06980; enoyl-[acyl-carrier protein] reductase II: ASU28_00300. Alternatively: Hexadecanoyl-[acp] + NADP+ <=> trans-Hexadec-2-enoyl-[acp] + NADPH + H+ (R04970, EC 1.3.1.10). Catalysed by enoyl-[acyl-carrier protein] reductase I: ASU28_06980.

Fatty acid biosynthesis, initiation (module M00082, complete in this genome):
1) Acetyl-CoA => Malonyl-CoA. ATP + Acetyl-CoA + HCO3- <=> ADP + Orthophosphate + Malonyl-CoA (R00742, EC 6.4.1.2). Catalysed by acetyl-CoA carboxylase, biotin carboxylase subunit: ASU28_04020, ASU28_06965; acetyl-CoA carboxylase carboxyl transferase subunit alpha: ASU28_04030, ASU28_06975; acetyl-CoA carboxylase carboxyl transferase subunit beta: ASU28_04025, ASU28_06970; acetyl-CoA carboxylase biotin carboxyl carrier protein: ASU28_01885, ASU28_04015, ASU28_06955.
2) Malonyl-CoA => Malonyl-[acyl-carrier protein]. Malonyl-CoA + Acyl-carrier protein <=> CoA + Malonyl-[acyl-carrier protein] (R01626, EC 2.3.1.39). Catalysed by [acyl-carrier-protein] S-malonyltransferase: ASU28_06940.
3) From the substrate of step 1: Acetyl-CoA => Acetyl-[acyl-carrier protein]. Reaction R01624. No gene is listed for this step.
4) Acetyl-[acyl-carrier protein] + Malonyl-[acyl-carrier protein] => Acetoacetyl-[acp]. Reaction R04355 (ASU28_06950), as in step 1 of module M00083.
* Alternative to steps 3-4: Acetyl-CoA + Malonyl-[acyl-carrier protein] => Acetoacetyl-[acp]. Acetyl-CoA + Malonyl-[acyl-carrier protein] <=> Acetoacetyl-[acp] + CoA + CO2 (R10707, EC 2.3.1.180). Catalysed by 3-oxoacyl-[acyl-carrier-protein] synthase III: ASU28_04010, ASU28_06930.

Further reactions:
* Hexadecanoyl-[acp] => 3-Oxostearoyl-[acp]. Hexadecanoyl-[acp] + Malonyl-[acyl-carrier protein] <=> 3-Oxostearoyl-[acp] + Acyl-carrier protein + CO2 (R07762, EC 2.3.1.179). Catalysed by 3-oxoacyl-[acyl-carrier-protein] synthase II: ASU28_06950.
* 3-Oxostearoyl-[acp] => (3R)-3-Hydroxyoctadecanoyl-[acyl-carrier protein]. 3-Oxostearoyl-[acp] + NADPH + H+ <=> (3R)-3-Hydroxyoctadecanoyl-[acyl-carrier protein] + NADP+ (R07763, EC 1.1.1.100). Catalysed by 3-oxoacyl-[acyl-carrier protein] reductase: ASU28_06945, ASU28_11645.
* (3R)-3-Hydroxyoctadecanoyl-[acyl-carrier protein] => (2E)-Octadecenoyl-[acp]. (3R)-3-Hydroxyoctadecanoyl-[acyl-carrier protein] <=> (2E)-Octadecenoyl-[acp] + H2O (R07764, EC 2.3.1.-, 4.2.1.-). Catalysed by 3-hydroxyacyl-[acyl-carrier-protein] dehydratase: ASU28_06925, ASU28_06960.
* (2E)-Octadecenoyl-[acp] => Octadecanoyl-[acyl-carrier protein]. (2E)-Octadecenoyl-[acp] + NADH + H+ <=> Octadecanoyl-[acyl-carrier protein] + NAD+ (R07765, EC 1.3.1.9). Catalysed by enoyl-[acyl-carrier protein] reductase I: ASU28_06980; enoyl-[acyl-carrier protein] reductase II: ASU28_00300.

Modules complete in this genome:
* Fatty acid biosynthesis, initiation (M00082)
* Fatty acid biosynthesis, elongation (M00083)
